One subsystem of EMBL GEMs Clostridium pasteurianum DSM 525 ATCC 6013, a genome-scale metabolic model of Clostridium pasteurianum DSM 525 ATCC 6013: 12 reactions and 18 genes.
The model file names no subsystems; reactions are grouped by the subsystem or pathway that their identifiers have in BiGG, VMH, KEGG or MetaCyc, so a group may be only a fragment of its pathway.

1. Alanyl aminopeptidase (cys-gly), EC 3.4.13.18
   Cys-Gly + H2O => L-Cysteine + Glycine  (cytosol)
   Genes: nifS [WP_003441953_1]

2. Cysteine Desulfhydrase, EC 4.4.1.8
   L-Cysteine + H2O => Hydrogen sulfide + Ammonium + Pyruvate  (cytosol)
   Genes: WP_003441604.1 or AQ983_RS15875 [WP_003446800_1]

3. Cysteine synthase, EC 2.5.1.65
   O-Acetyl-L-serine + Hydrogen sulfide => Acetate + L-Cysteine + H+  (cytosol)
   Genes: cysK [WP_003443467_1] or cysK [WP_003446438_1] or AQ983_RS16410 [WP_003446468_1] or cysK [WP_003446798_1]

4. Cysteine desulfurase
   L-Cysteine => L-Alanine + Sulfur  (cytosol)
   Genes: nifS [WP_003441953_1]

5. Cysteine transaminase, EC 2.6.1.3
   2-Oxoglutarate + L-Cysteine <=> L-Glutamate + Mercaptopyruvate  (cytosol)
   Genes: AQ983_RS03820 [WP_003446912_1]

6. Sulfate adenyltransferase, EC 2.7.7.4
   ATP + GTP + H2O + Sulfate => Adenosine 5'-phosphosulfate + GDP + Phosphate + Diphosphate  (cytosol)
   Genes: tuf [WP_003447962_1] or (lepA [WP_003441496_1] and cysD [WP_003445859_1]) or (cysD [WP_003445859_1] and AQ983_RS06030 [WP_003446101_1])

7. Adenylyl-sulfate kinase, EC 2.7.1.25
   Adenosine 5'-phosphosulfate + ATP => ADP + H+ + 3'-Phosphoadenylyl sulfate  (cytosol)
   Genes: AQ983_RS03205 [WP_004455522_1] or WP_080751563.1

8. Phosphoadenylyl-sulfate reductase (thioredoxin), EC 1.8.4.8
   3'-Phosphoadenylyl sulfate + Reduced thioredoxin => 2 H+ + Adenosine 3',5'-bisphosphate + Sulfite + Oxidized thioredoxin  (cytosol)
   Genes: AQ983_RS01400 [WP_003440783_1] or trxA [WP_003442330_1]

9. 3',5'-bisphosphate nucleotidase, EC 3.1.3.7
   H2O + Adenosine 3',5'-bisphosphate => AMP + Phosphate  (cytosol)
   Genes: surE [WP_003446796_1]

10. Phosphoadenylyl-sulfate reductase (glutaredoxin), EC 1.8.4.8
   Glutaredoxin (reduced) + 3'-Phosphoadenylyl sulfate => Glutaredoxin (oxidized) + 2 H+ + Adenosine 3',5'-bisphosphate + Sulfite  (cytosol)
   Genes: AQ983_RS18575 [WP_003447688_1]

11. Serine O-acetyltransferase, EC 2.3.1.30
   Acetyl-CoA + L-Serine <=> O-Acetyl-L-serine + Coenzyme A  (cytosol)
   Genes: epsC [WP_003446241_1]

12. O-acetyl-L-serine sulfhydrylase, EC 2.5.1.47
   O-Acetyl-L-serine + Thiosulfate => Acetate + S-Sulfo-L-cysteine  (cytosol)
   Genes: fliI [WP_003444000_1]

Subsystem: Cysteine Metabolism